One subsystem of iE2348C_1286 (pascalaldo/bigg_models_data), a genome-scale metabolic model of an organism or community that the file does not name: 52 reactions and 3 genes.

1. O-acetyl-L-serine sulfhydrylase, EC 2.5.1.47
   Thiosulfate + O-Acetyl-L-serine -> Acetate + S-Sulfo-L-cysteine  (cytosol)
   Genes: E2348C_2606

2. glutathione peroxidase
   2 Reduced glutathione + Hydrogen peroxide -> 2 H2O + Oxidized glutathione  (cytosol)
   Genes: E2348C_1795

3. agmatine/putrescine antiporter (periplasm)
   Agmatine [periplasm] + Putrescine [cytosol] <-> Agmatine [cytosol] + Putrescine [periplasm]
   Genes: E2348C_0476

4. fe[e] Exchange
   Iron -> fe_e  (extracellular space)

Boundary reactions, extracellular space, leaves the system: 4-Hydroxyphenylacetate; O-antigen-x20-core-oligosaccharide-lipid-A; 4-Aminobenzoate; cis-Aconitate; Ferrioxamine-B; tricarballylate; Trithionate; 4-Hydroxy-L-threonine; Ferrioxamine-E-fe; Ferrioxamine-E; Phosphoenolpyruvate; 2-3-dihydroxybenzoylserine trimer; Tetrathionate; Salmochelin-S4; Oxaloacetate; Salmochelin-S2-Fe-III; L-Cystine; 2-3-dihydroxybenzoylserine trimer-Fe-III; 2-Deoxy-D-ribose; Ferrioxamine-B-fe; Salmochelin-S4-Fe-III; D-Glycerate-2-phosphate; Formamide; Membrane LPS mixture; Salmochelin-SX; 2-Aminoethylphosphonate; Isocitrate; Salmochelin-S2; N-Ribosylnicotinamide; Aminoimidazole-riboside; 1-deoxy-D-xylulose; 3-Phospho-D-glycerate; Ferrioxamine-G-fe; Undecaprenyl diphosphate galactose-rhamnose-mannose-abequose; D-Tagatose; Undecaprenyl diphosphate galactose-rhamnose-mannose-abequose-acetyl; L-gulonate; residual-atoms-of-reaction-DMBZIDSYN; Ferrioxamine-G; Benzoate; cellobiose; 1,3-Propanediol; D-Arabitol; Ribitol; Diacetyl; (R,R)-2,3-Butanediol; KO-KDO-LIPID A.

Boundary reactions, extracellular space, closed by default: Chitobiose.

Subsystem: Exchange